propanoate fermentation to 2-methylbutanoate in an organism or community that the file does not name
Subsystem of filtered-Reactions.tbl (DriesClose/Validation-PaRMMoSaHN), a genome-scale metabolic model of an organism or community that the file does not name. It holds 23 reactions and 2 genes.

1. Succinyl-CoA:acetyl-CoA C-acyltransferase, EC 2.3.1.9, 2.3.1.16
   CoA + 3-Oxoadipyl-CoA => Acetyl-CoA + Succinyl-CoA  (cytosol)
   Genes: OCPOBL_18985
   KEGG R00829; MetaNetX MNXR94967

2. acetyl-CoA:propanoyl-CoA 2-C-acetyltransferase, EC 2.3.1.9, 2.3.1.16
   Acetyl-CoA + Propionyl-CoA <=> CoA + 2-Methylacetoacetyl-CoA  (cytosol)
   Genes: OCPOBL_18985
   KEGG R00927; MetaNetX MNXR95195

3. butanoyl-CoA:acetyl-CoA C-butanoyltransferase, EC 2.3.1.9, 2.3.1.16
   Acetyl-CoA + Butyryl-CoA <=> CoA + 3-Oxohexanoyl-CoA  (cytosol)
   Genes: OCPOBL_18985
   KEGG R01177; MetaNetX MNXR95196

4. Octanoyl-CoA:acetyl-CoA C-acyltransferase, EC 2.3.1.9, 2.3.1.16
   Acetyl-CoA + Octanoyl-CoA <=> CoA + 3-Oxodecanoyl-CoA  (cytosol)
   Genes: OCPOBL_18985
   KEGG R03778; MetaNetX MNXR95198

5. myristoyl-CoA:acetylCoA C-myristoyltransferase, EC 2.3.1.9, 2.3.1.16
   Acetyl-CoA + Myristoyl-CoA <=> CoA + 3-Oxopalmitoyl-CoA  (cytosol)
   Genes: OCPOBL_18985
   KEGG R03991; MetaNetX MNXR95203

6. Decanoyl-CoA:acetyl-CoA C-acyltransferase, EC 2.3.1.9, 2.3.1.16
   Acetyl-CoA + Decanoyl-CoA <=> CoA + 3-Oxododecanoyl-CoA  (cytosol)
   Genes: OCPOBL_18985
   KEGG R04742; MetaNetX MNXR95200

7. Hexanoyl-CoA:acetyl-CoA C-acyltransferase, EC 2.3.1.9, 2.3.1.16
   Acetyl-CoA + Hexanoyl-CoA <=> CoA + 3-Oxooctanoyl-CoA  (cytosol)
   Genes: OCPOBL_18985
   KEGG R04747; MetaNetX MNXR109092

8. rxn03796, EC 2.3.1.9, 2.3.1.16
   CoA + Benzoyl acetyl-CoA <=> H+ + Acetyl-CoA + Benzoyl-CoA  (cytosol)
   Genes: OCPOBL_18985
   KEGG R05506; MetaNetX MNXR109642

9. Acyl-CoA:acetyl-CoA C-acyltransferase, EC 2.3.1.9, 2.3.1.16
   Acetyl-CoA + Acyl-CoA <=> CoA + 3-Oxoacyl-CoA  (cytosol)
   Genes: OCPOBL_18985
   KEGG R00391; MetaNetX MNXR100928

10. Lauroyl-CoA:acetyl-CoA C-acyltransferase, EC 2.3.1.9, 2.3.1.16
   Acetyl-CoA + Lauroyl-CoA <=> CoA + 3-Oxotetradecanoyl-CoA  (cytosol)
   Genes: OCPOBL_18985
   KEGG R03858; MetaNetX MNXR95201

11. rxn07681, EC 2.3.1.9, 2.3.1.16
   Acetyl-CoA + OPC6-CoA <=> CoA + 3-Oxo-OPC8-CoA  (cytosol)
   Genes: OCPOBL_18985
   KEGG R07891; MetaNetX MNXR111474

12. rxn07685, EC 2.3.1.9, 2.3.1.16
   Acetyl-CoA + OPC4-CoA <=> CoA + 3-Oxo-OPC6-CoA  (cytosol)
   Genes: OCPOBL_18985
   KEGG R07895; MetaNetX MNXR111478

13. rxn07689, EC 2.3.1.9, 2.3.1.16
   Acetyl-CoA + (+)-7-Isojasmonic acid CoA <=> CoA + 3-Oxo-OPC4-CoA  (cytosol)
   Genes: OCPOBL_18985
   KEGG R07899; MetaNetX MNXR111482

14. rxn07727, EC 2.3.1.9, 2.3.1.16
   Acetyl-CoA + (4Z,7Z,10Z,13Z,16Z,19Z)-Docosahexaenoyl-CoA <=> CoA + (6Z,9Z,12Z,15Z,18Z,21Z)-3-Oxotetracosahexa-6,9,12,15,18,21-enoyl-CoA  (cytosol)
   Genes: OCPOBL_18985
   KEGG R07937; MetaNetX MNXR111520

15. rxn07743, EC 2.3.1.9, 2.3.1.16
   Acetyl-CoA + (4Z,7Z,10Z,13Z,16Z)-Docosapentaenoyl-CoA <=> CoA + (6Z,9Z,12Z,15Z,18Z)-3-Oxotetracosapenta-6,9,12,15,18-enoyl-CoA  (cytosol)
   Genes: OCPOBL_18985
   KEGG R07953; MetaNetX MNXR111536

16. 7-methyl-3-oxo-6-octenoyl-CoA:acetyl-CoA C-acyltransferase, EC 2.3.1.9, 2.3.1.16
   CoA + 7-Methyl-3-oxo-6-octenoyl-CoA <=> Acetyl-CoA + 5-Methylhex-4-enoyl-CoA  (cytosol)
   Genes: OCPOBL_18985
   KEGG R08091; MetaNetX MNXR111670

17. 3-methylcrotonyl-CoA:acetyl-CoA C-acyltransferase, EC 2.3.1.9, 2.3.1.16
   CoA + 5-Methyl-3-oxo-4-hexenoyl-CoA <=> H+ + Acetyl-CoA + Dimethylacryloyl-CoA  (cytosol)
   Genes: OCPOBL_18985
   KEGG R08095; MetaNetX MNXR111674

18. (S)-3-Hydroxybutanoyl-CoA hydro-lyase, EC 4.2.1.150
   (S)-3-Hydroxybutyryl-CoA <=> H2O + Crotonyl-CoA  (cytosol)
   KEGG R03026; MetaNetX MNXR97883

19. (3R)-3-Hydroxybutanoyl-CoA hydro-lyase, EC 4.2.1.150
   (R)-3-Hydroxybutanoyl-CoA <=> H2O + Crotonyl-CoA  (cytosol)
   KEGG R03027; MetaNetX MNXR107898

20. rxn03874, EC 4.2.1.150
   H+ + H2O + Crotonyl-CoA <=> 3-Hydroxybutanoyl-CoA  (cytosol)
   KEGG R05595; MetaNetX MNXR109706

21. 2-methyl-branched-chain-acyl-CoA:NAD+ 2-oxidoreductase, EC 1.3.8.5, 1.3.1.52
   H+ + NADH + Tiglyl-CoA => NAD + 2-Methylbutyryl-CoA  (cytosol)
   Genes: OCPOBL_18970

22. acetyl-CoA C-acyltransferase, putative / 3-ketoacyl-CoA thiolase, putative, EC 2.3.1.9, 2.3.1.16
   CoA + 3alpha,7alpha-Dihydroxy-5beta-24-oxocholestanoyl-CoA => Propionyl-CoA + Chenodeoxyglycocholoyl-CoA  (cytosol)
   Genes: OCPOBL_18985

23. 3-ketoacyl-CoA thiolase, EC 2.3.1.9, 2.3.1.16
   CoA + 3-Oxostearoyl-CoA => H+ + Acetyl-CoA + Palmitoyl-CoA  (cytosol)
   Genes: OCPOBL_18985